unknown_taxon_SEED_model (freiburgermsu/CommScores): Nitrogen metabolism
Organism: an organism or community that the file does not name
4 reactions and 12 genes.
The model file names no subsystems; reactions are grouped by the subsystem or pathway that their identifiers have in BiGG, VMH, KEGG or MetaCyc, so a group may be only a fragment of its pathway.

1. ammonium-hydroxide:NADP+ oxidoreductase, EC 1.6.6.-, 1.7.1.15, 1.7.1.4
   3 NADH + 5 H+ + Nitrite => 2 H2O + 3 NAD + NH3  (cytosol)
   Genes: (PAl_S11_assembly.RAST.CDS.4376 or PAl_S11_assembly.RAST.CDS.4376_mRNA) and (PAl_S11_assembly.RAST.CDS.1659 or PAl_S11_assembly.RAST.CDS.1659_mRNA or PAl_S11_assembly.RAST.CDS.4375 or PAl_S11_assembly.RAST.CDS.4375_mRNA)

2. carbonate hydro lyase carbon dioxide forming, EC 4.2.1.1
   H+ + H2CO3 <=> H2O + CO2  (cytosol)
   Genes: PAl_S11_assembly.RAST.CDS.2794 or PAl_S11_assembly.RAST.CDS.2794_mRNA or PAl_S11_assembly.RAST.CDS.4229 or PAl_S11_assembly.RAST.CDS.4229_mRNA or PAl_S11_assembly.RAST.CDS.466 or PAl_S11_assembly.RAST.CDS.466_mRNA

3. Nitrite reductase NADPH, EC 1.7.1.4
   3 NADPH + 5 H+ + Nitrite => 2 H2O + 3 NADP + NH3  (cytosol)
   Genes: (PAl_S11_assembly.RAST.CDS.4376 or PAl_S11_assembly.RAST.CDS.4376_mRNA) and (PAl_S11_assembly.RAST.CDS.1659 or PAl_S11_assembly.RAST.CDS.1659_mRNA or PAl_S11_assembly.RAST.CDS.4375 or PAl_S11_assembly.RAST.CDS.4375_mRNA)

4. carbamate hydro-lyase, EC 3.5.1.110, 4.2.1.104
   2 H+ + Carbamate => CO2 + NH3  (cytosol)
   Genes: unknown gene

Genes: PAl_S11_assembly.RAST.CDS.4376, PAl_S11_assembly.RAST.CDS.4376_mRNA, PAl_S11_assembly.RAST.CDS.1659, PAl_S11_assembly.RAST.CDS.1659_mRNA, PAl_S11_assembly.RAST.CDS.4375, PAl_S11_assembly.RAST.CDS.4375_mRNA, PAl_S11_assembly.RAST.CDS.2794, PAl_S11_assembly.RAST.CDS.2794_mRNA, PAl_S11_assembly.RAST.CDS.4229, PAl_S11_assembly.RAST.CDS.4229_mRNA, PAl_S11_assembly.RAST.CDS.466, PAl_S11_assembly.RAST.CDS.466_mRNA